Cardiolipin Biosynthesis CL(20:4(5Z,8Z,11Z,14Z)/20:2(11Z,14Z)/22:6(4Z,7Z,10Z,13Z,16Z,19Z)/20:2(11Z,14Z)) (SMP0713324)

Organism: Rattus norvegicus
Category: Metabolite Pathway / Metabolic

Summary:
Cardiolipin (CL) is an important component of the inner mitochondrial membrane where it constitutes about 20% of the total lipid composition. It is essential for the optimal function of numerous enzymes that are involved in mitochondrial energy metabolism (Wikipedia). Cardiolipin biosynthesis occurs mainly in the mitochondria, but there also exists an alternative synthesis route for CDP-diacylglycerol that takes place in the endoplasmic reticulum. This second route may supplement this pathway. All membrane-localized enzymes are coloured dark green in the image. First, dihydroxyacetone phosphate (or glycerone phosphate) from glycolysis is used by the cytosolic enzyme glycerol-3-phosphate dehydrogenase [NAD(+)] to synthesize sn-glycerol 3-phosphate. Second, the mitochondrial outer membrane enzyme glycerol-3-phosphate acyltransferase esterifies an acyl-group to the sn-1 position of sn-glycerol 3-phosphate to form 1-acyl-sn-glycerol 3-phosphate (lysophosphatidic acid or LPA). Third, the enzyme 1-acyl-sn-glycerol-3-phosphate acyltransferase converts LPA into phosphatidic acid (PA or 1,2-diacyl-sn-glycerol 3-phosphate) by esterifying an acyl-group to the sn-2 position of the glycerol backbone. PA is then transferred to the inner mitochondrial membrane to continue cardiolipin synthesis. Fourth, magnesium-dependent phosphatidate cytidylyltransferase catalyzes the conversion of PA into CDP-diacylglycerol. Fifth, CDP-diacylglycerol--glycerol-3-phosphate 3-phosphatidyltransferase synthesizes phosphatidylglycerophosphate (PGP). Sixth, phosphatidylglycerophosphatase and protein-tyrosine phosphatase dephosphorylates PGP to form phosphatidylglycerol (PG). Last, cardiolipin synthase catalyzes the synthesis of cardiolipin by transferring a phosphatidyl group from a second CDP-diacylglycerol to PG. It requires a divalent metal cation cofactor.

References:
PMID 15057822, PMID 22673903, PMID 15489334, PMID 15632090